Gut microbiome atlas model msp_0172: Pyruvate metabolism
Organism: Ruthenibacterium lactatiformans (metagenomic species pangenome msp_0172)
8 reactions.
The model file names no subsystems; reactions are grouped by the subsystem or pathway that their identifiers have in BiGG, VMH, KEGG or MetaCyc, so a group may be only a fragment of its pathway.

1. ATP:pyruvate,orthophosphate phosphotransferase (rxn00151), EC 2.7.9.1
   PPi + AMP + Phosphoenolpyruvate -> ATP + Phosphate + Pyruvate + H+  (cytosol)

2. Acetyl-CoA:formate C-acetyltransferase (rxn00157), EC 2.3.1.54
   CoA + Pyruvate -> Acetyl-CoA + Formate  (cytosol)

3. (S)-Malate:NADP+ oxidoreductase(oxaloacetate-decarboxylating) (rxn00159), EC 1.1.1.38, 1.1.1.39, 1.1.1.40, 4.1.1.3
   NAD + L-Malate <-> NADH + CO2 + Pyruvate  (cytosol)

4. (S)-Malate:NADP+ oxidoreductase(oxaloacetate-decarboxylating) (rxn00161), EC 1.1.1.38, 1.1.1.39, 1.1.1.40, 4.1.1.3
   NADP + L-Malate <-> NADPH + CO2 + Pyruvate  (cytosol)

5. Oxaloacetate carboxy-lyase (rxn00162), EC 4.1.1.3
   Oxaloacetate + H+ -> CO2 + Pyruvate  (cytosol)

6. S-(2-Hydroxyacyl)glutathione hydrolase (rxn01274), EC 3.1.2.6
   H2O + (R)-S-Lactoylglutathione -> GSH + H+ + D-Lactate  (cytosol)

7. NTP:pyruvate O2-phosphotransferase (rxn01667), EC 2.7.1.40
   Phosphoenolpyruvate + NDP -> Pyruvate + NTP  (cytosol)

8. (R)-S-Lactoylglutathione methylglyoxal-lyase (isomerizing) (rxn01834), EC 4.4.1.5
   (R)-S-Lactoylglutathione -> GSH + 2-Oxopropanal  (cytosol)